Cardiolipin Biosynthesis CL(i-14:0/i-14:0/24:0/25:0) (PW594086)

Organism: Bos taurus
Category: Metabolic
Propagated by homology from PW402213

Description
Cardiolipin (CL) is an important component of the inner mitochondrial membrane where it constitutes about 20% of the total lipid composition. It is essential for the optimal function of numerous enzymes that are involved in mitochondrial energy metabolism (Wikipedia). Cardiolipin biosynthesis occurs mainly in the mitochondria, but there also exists an alternative synthesis route for CDP-diacylglycerol that takes place in the endoplasmic reticulum. This second route may supplement this pathway. All membrane-localized enzymes are coloured dark green in the image. First, dihydroxyacetone phosphate (or glycerone phosphate) from glycolysis is used by the cytosolic enzyme glycerol-3-phosphate dehydrogenase [NAD(+)] to synthesize sn-glycerol 3-phosphate. Second, the mitochondrial outer membrane enzyme glycerol-3-phosphate acyltransferase esterifies an acyl-group to the sn-1 position of sn-glycerol 3-phosphate to form 1-acyl-sn-glycerol 3-phosphate (lysophosphatidic acid or LPA). Third, the enzyme 1-acyl-sn-glycerol-3-phosphate acyltransferase converts LPA into phosphatidic acid (PA or 1,2-diacyl-sn-glycerol 3-phosphate) by esterifying an acyl-group to the sn-2 position of the glycerol backbone. PA is then transferred to the inner mitochondrial membrane to continue cardiolipin synthesis. Fourth, magnesium-dependent phosphatidate cytidylyltransferase catalyzes the conversion of PA into CDP-diacylglycerol. Fifth, CDP-diacylglycerol--glycerol-3-phosphate 3-phosphatidyltransferase synthesizes phosphatidylglycerophosphate (PGP). Sixth, phosphatidylglycerophosphatase and protein-tyrosine phosphatase dephosphorylates PGP to form phosphatidylglycerol (PG). Last, cardiolipin synthase catalyzes the synthesis of cardiolipin by transferring a phosphatidyl group from a second CDP-diacylglycerol to PG. It requires a divalent metal cation cofactor.

Reactions among these elements
1. Dihydroxyacetone phosphate + NADH => Glycerol 3-phosphate + NAD; catalysed by Glycerol-3-phosphate dehydrogenase [NAD(+)], cytoplasmic (GPD1)
2. Isotetradecanoyl-CoA + Glycerol 3-phosphate => Coenzyme A + LysoPA(i-14:0/0:0); catalysed by Glycerol-3-phosphate acyltransferase
3. LysoPA(i-14:0/0:0) + Isotetradecanoyl-CoA => PA(i-14:0/i-14:0) + Coenzyme A; catalysed by 1-Acyl-sn-glycerol-3-phosphate acyltransferase epsilon
4. Cytidine triphosphate + PA(i-14:0/i-14:0) => Pyrophosphate + CDP-DG(i-14:0/i-14:0); catalysed by Phosphatidate cytidylyltransferase 2
5. CDP-DG(i-14:0/i-14:0) + Glycerol 3-phosphate => PGP(i-14:0/i-14:0) + Cytidine monophosphate; catalysed by CDP-diacylglycerol--glycerol-3-phosphate 3-phosphatidyltransferase, mitochondrial

Proteins
Glycerol-3-phosphate dehydrogenase [NAD(+)], cytoplasmic (GPD1, Q5EA88); Glycerol-3-phosphate dehydrogenase [NAD(+)], cytoplasmic (GPD1, Q2HJE6); Phosphatidate cytidylyltransferase 2 (CDS2, A0JNC1); CDP-diacylglycerol--glycerol-3-phosphate 3-phosphatidyltransferase, mitochondrial (PGS1, Q2KJ28); Glycerol-3-phosphate acyltransferase; 1-Acyl-sn-glycerol-3-phosphate acyltransferase epsilon; Phosphatidylglycerophosphatase and protein-tyrosine phosphatase 1; Cardiolipin synthase

Genes in the diagram
GPAM, AGPAT4, PTPMT1, CRLS1

Metabolites
CDP-DG(i-14:0/i-14:0); Coenzyme A; Cytidine monophosphate; Cytidine triphosphate; Dihydroxyacetone phosphate; Glycerol 3-phosphate; Hydrogen Ion; Isotetradecanoyl-CoA; LysoPA(i-14:0/0:0); NAD; NADH; PA(i-14:0/i-14:0); PG(16:0/16:0); PGP(i-14:0/i-14:0); Phosphate; Pyrophosphate; Water